# Galactose metabolism - Helicobacter pylori BM012A
KEGG pathway heb00052
Organism: Helicobacter pylori BM012A (Prokaryotes > Bacteria > Campylobacterota > Helicobacter)
Derived from the reference map by orthology, which does not show that the pathway is active here.
Class: Metabolism > Carbohydrate metabolism

Reactions:
  UDP-alpha-D-galactose <=> UDP-glucose. UDP-glucose <=> UDP-alpha-D-galactose (R00291, EC 5.1.3.2). Catalysed by UDP-glucose 4-epimerase: U063_1409.
  alpha-D-Glucose <=> alpha-D-Glucose 6-phosphate. ATP + alpha-D-Glucose <=> ADP + alpha-D-Glucose 6-phosphate (R01786, EC 2.7.1.2). Catalysed by glucokinase: U063_1419.
  D-Glucose 1-phosphate <=> UDP-glucose. UTP + D-Glucose 1-phosphate <=> Diphosphate + UDP-glucose (R00289, EC 2.7.7.9). Catalysed by UTP--glucose-1-phosphate uridylyltransferase: U063_0950.
  D-Glucose 1-phosphate <=> alpha-D-Glucose 6-phosphate (R00959, EC 5.4.2.2). Catalysed by phosphomannomutase / phosphoglucomutase: U063_0331.
